Organism: Mus musculus
Category: Metabolic

## Reactions
1. NADH + Dihydroxyacetone phosphate + Hydrogen Ion => NAD + Glycerol 3-phosphate; catalysed by Glycerol-3-phosphate dehydrogenase [NAD(+)], cytoplasmic (Gpd1)
2. Linoleoyl-CoA + Glycerol 3-phosphate => Coenzyme A + LPA(18:2(9Z,12Z)/0:0); catalysed by Glycerol-3-phosphate acyltransferase 1, mitochondrial (Gpam)
3. Transport: LPA(18:2(9Z,12Z)/0:0) [Mitochondrial Outer Membrane] => LPA(18:2(9Z,12Z)/0:0) [Endoplasmic Reticulum Membrane]
4. LPA(18:2(9Z,12Z)/0:0) + gamma-Linolenoyl-CoA => Coenzyme A + PA(18:2(9Z,12Z)/18:3(6Z,9Z,12Z)); catalysed by 1-acyl-sn-glycerol-3-phosphate acyltransferase beta (Agpat2)
5. PA(18:2(9Z,12Z)/18:3(6Z,9Z,12Z)) + Water => DG(18:2(9Z,12Z)/18:3(6Z,9Z,12Z)/0:0) + Phosphate; catalysed by Phosphatidate phosphatase LPIN1 (Lpin1)
6. DG(18:2(9Z,12Z)/18:3(6Z,9Z,12Z)/0:0) + Adrenoyl-CoA => Coenzyme A + TG(18:2(9Z,12Z)/18:3(6Z,9Z,12Z)/22:4(7Z,10Z,13Z,16Z)); catalysed by Diacylglycerol O-acyltransferase 1 (Dgat1)

## Linked pathways
Glycolysis via Dihydroxyacetone phosphate

## Proteins
Diacylglycerol O-acyltransferase 1 (Dgat1, Q9Z2A7); Glycerol-3-phosphate acyltransferase 1, mitochondrial (Gpam, Q61586); Phosphatidate phosphatase LPIN1 (Lpin1, Q91ZP3); 1-acyl-sn-glycerol-3-phosphate acyltransferase beta (Agpat2, Q8K3K7); Glycerol-3-phosphate dehydrogenase [NAD(+)], cytoplasmic (Gpd1, P13707)

## Metabolites
Adrenoyl-CoA; Coenzyme A; DG(18:2(9Z,12Z)/18:3(6Z,9Z,12Z)/0:0); Dihydroxyacetone phosphate; Glycerol 3-phosphate; Hydrogen Ion; LPA(18:2(9Z,12Z)/0:0); Linoleoyl-CoA; NAD; NADH; PA(18:2(9Z,12Z)/18:3(6Z,9Z,12Z)); Phosphate; TG(18:2(9Z,12Z)/18:3(6Z,9Z,12Z)/22:4(7Z,10Z,13Z,16Z)); Water; gamma-Linolenoyl-CoA

## Description
A triglyceride (TG, triacylglycerol, TAG, or triacylglyceride) is an ester derived from glycerol and three fatty acids. Triglycerides are the main constituents of body fat in humans and other animals, as well as vegetable fat. They are also present in the blood to enable the bidirectional transference of adipose fat and blood glucose from the liver, and are a major component of human skin oils (Wikipedia). De novo biosynthesis of triglycerides is also known as the phosphatidic acid pathway, and it is mainly associated with the liver and adipose tissue. All membrane-localized enzymes are coloured dark green in the image. First, dihydroxyacetone phosphate (or glycerone phosphate) from glycolysis is used by the cytosolic enzyme glycerol-3-phosphate dehydrogenase [NAD(+)] to synthesize sn-glycerol 3-phosphate. Second, the mitochondrial outer membrane enzyme glycerol-3-phosphate acyltransferase esterifies an acyl-group to the sn-1 position of sn-glycerol 3-phosphate to form 1-acyl-sn-glycerol 3-phosphate (lysophosphatidic acid or LPA). The next three steps are localized to the endoplasmic reticulum membrane. The enzyme 1-acyl-sn-glycerol-3-phosphate acyltransferase converts LPA into phosphatidic acid (1,2-diacyl-sn-glycerol 3-phosphate) by esterifying an acyl-group to the sn-2 position of the glycerol backbone. Next, magnesium-dependent phosphatidate phosphatase catalyzes the conversion of phosphatidic acid into diacylglycerol. Last, the enzyme diacylglycerol O-acyltransferase synthesizes triacylglycerol from diacylglycerol and a fatty acyl-CoA.

Pathway: De Novo Triacylglycerol Biosynthesis TG(18:2(9Z,12Z)/18:3(6Z,9Z,12Z)/22:4(7Z,10Z,13Z,16Z)) (SMP0066661, PW067671)